Nucleotide salvage pathway in Salmonella enterica subsp salamae str 3588 07
Subsystem of AGORA2 Salmonella enterica subsp salamae str 3588 07, a genome-scale metabolic model of Salmonella enterica subsp salamae str 3588 07, version 2.01. It holds 4 reactions and 6 genes.

- Adenine + 5-Phospho-alpha-D-ribose 1-diphosphate → AMP + Diphosphate in the cytosol. Adenine Phosphoribosyltransferase (EC 2.4.2.7, 2.4.2.8), encoded by WP_000127352.1 or SASAL_RS05340. Rhea 16612; KEGG R00190; MetaNetX MNXR95482.
- Guanine + 5-Phospho-alpha-D-ribose 1-diphosphate → GMP + Diphosphate in the cytosol. Guanine Phosphoribosyltransferase (EC 2.4.2.22, 2.4.2.7, 2.4.2.8), encoded by SASAL_RS06850 or SASAL_RS06145. Rhea 25427; KEGG R01229; MetaNetX MNXR100409.
- Hypoxanthine + 5-Phospho-alpha-D-ribose 1-diphosphate → IMP + Diphosphate in the cytosol. Hypoxanthine Phosphoribosyltransferase (Hypoxanthine) (EC 2.4.2.8), encoded by SASAL_RS06850. Rhea 17976; KEGG R01132; MetaNetX MNXR100752.
- 5-Phospho-alpha-D-ribose 1-diphosphate + uracil → Diphosphate + UMP in the cytosol. uracil phosphoribosyltransferase (EC 2.4.2.9), encoded by (WP_000706208.1 or SASAL_RS18210) and unknown gene. KEGG R00966; MetaNetX MNXR105142.